Methionine Metabolism in Escherichia coli (genome 562.16328)
Subsystem of BiGGr 562_16328, a genome-scale metabolic model of Escherichia coli (genome 562.16328). It holds 19 reactions and 20 genes.
The model file names no subsystems; reactions are grouped by the subsystem or pathway that their identifiers have in BiGG, VMH, KEGG or MetaCyc, so a group may be only a fragment of its pathway.

1. homoserine O-succinyltransferase (HSST), EC 2.3.1.46
   L-homoserine + succinyl-CoA(5-) -> coenzyme A(4-) + O-succinyl-L-homoserinate(1-)  (cytosol)
   Genes: HMEHKHHG_05213
   Rhea 22008

2. L-amino acid N-acyltransferase (METNA)
   acetyl-CoA(4-) + L-methionine <-> N-acetyl-L-methionine(1-) + coenzyme A(4-) + hydron  (cytosol)
   Genes: HMEHKHHG_02910
   Rhea 44144

3. 3-hydroxy-2,4-pentadione 5-phosphate thiolase (__Ecoli_panGEMs__PAI2T)
   3-hydroxy-5-phosphonooxypentane-2,4-dione + coenzyme A(4-) -> acetyl-CoA(4-) + glycerone phosphate(2-)  (cytosol)
   Genes: HMEHKHHG_02838

4. O-succinylhomoserine lyase (L-cysteine) (SHSL1), EC 2.5.1.48
   L-cysteine zwitterion + O-succinyl-L-homoserinate(1-) -> L-cystathionine + hydron + succinate(2-)  (cytosol)
   Genes: HMEHKHHG_00319
   Rhea 20397

5. cystathionine b-lyase (CYSTL), EC 4.4.1.8
   L-cystathionine + H2O -> L-homocysteine zwitterion + ammonium + pyruvate  (cytosol)
   Genes: HMEHKHHG_00918 or HMEHKHHG_02697
   Rhea 13965

6. Methionine synthase (__Ecoli_panGEMs__METS)
   5-Methyltetrahydrofolate + L-homocysteine zwitterion -> hydron + L-methionine + (6S)-5,6,7,8-tetrahydrofolate(2-)  (cytosol)
   Genes: HMEHKHHG_05207 or HMEHKHHG_00201

7. methionine adenosyltransferase (METAT), EC 2.5.1.6
   ATP(4-) + H2O + L-methionine -> (S)-S-adenosyl-L-methionine + phosphate + diphosphate(3-)  (cytosol)
   Genes: HMEHKHHG_01067

8. homocysteine S-methyltransferase (HCYSMT), EC 2.1.1, 2.1.1.10
   (S)-S-adenosyl-L-methionine + L-homocysteine zwitterion -> S-adenosyl-L-homocysteine zwitterion + hydron + L-methionine  (cytosol)
   Genes: GAP

9. S-adenosylhomocysteine nucleosidase (AHCYSNS), EC 3.2.2.9
   S-adenosyl-L-homocysteine zwitterion + H2O -> adenine + S-(5-deoxy-D-ribos-5-yl)-L-homocysteine  (cytosol)
   Genes: HMEHKHHG_04548
   Rhea 17805

10. S-ribosylhomocysteine cleavage enzyme (RHCCE), EC 4.4.1.21
   S-(5-deoxy-D-ribos-5-yl)-L-homocysteine -> (S)-4,5-dihydroxypentane-2,3-dione + L-homocysteine zwitterion  (cytosol)
   Genes: HMEHKHHG_01353
   Rhea 17753

11. autoinducer-2 kinase (AI2K)
   ATP(4-) + (S)-4,5-dihydroxypentane-2,3-dione -> ADP(3-) + (2S)-2-hydroxy-3,4-diketopentyl phosphate(2-) + hydron  (cytosol)
   Genes: HMEHKHHG_02844
   Rhea 15377

12. Phospho-AI-2 isomerase (__Ecoli_panGEMs__PAI2I)
   (2S)-2-hydroxy-3,4-diketopentyl phosphate(2-) -> 3-hydroxy-5-phosphonooxypentane-2,4-dione  (cytosol)
   Genes: HMEHKHHG_02837

13. 4,5-dihydroxy-2,3-pentanedione cyclization (spontaneous) (DHPTDCs2)
   (S)-4,5-dihydroxypentane-2,3-dione -> (2R,4S)-2-methyl-2,4-dihydroxydihydrofuran-3-one  (cytosol)
   Genes: none (spontaneous)
   Rhea 35155

14. (2R,4S)-2-methyl-2,3,3,4-tetrahydroxytetrahydrofuran synthesis (spontaneous) (MTHTHFSs)
   H2O + (2R,4S)-2-methyl-2,4-dihydroxydihydrofuran-3-one -> (2R,4S)-2-methyltetrahydrofuran-2,3,3,4-tetrol  (cytosol)
   Genes: none (spontaneous)
   Rhea 35159

15. Homocysteine Methyltransferase (HCYSMT2), EC 2.1.1.10
   L-homocysteine zwitterion + S-methyl-L-methionine -> hydron + 2 L-methionine  (cytosol)
   Genes: GAP
   Rhea 26337

16. methionine oxidation (spontaneous) (METOX1s)
   hydrogen peroxide + L-methionine -> H2O + L-methionine (S)-S-oxide  (cytosol)
   Genes: none (spontaneous)

17. L-methionine-S-oxide reductase (__Ecoli_panGEMs__METSOXR1)
   Reduced thioredoxin + L-methionine (S)-S-oxide -> Oxidized thioredoxin + H2O + L-methionine  (cytosol)
   Genes: (HMEHKHHG_01425 and HMEHKHHG_04924) or (HMEHKHHG_00147 and HMEHKHHG_04924) or (HMEHKHHG_05294 and HMEHKHHG_01425) or (HMEHKHHG_05294 and HMEHKHHG_00147)

18. methionine oxidation 2 (spontaneous) (METOX2s)
   hydrogen peroxide + L-methionine -> H2O + L-methionine (R)-S-oxide  (cytosol)
   Genes: none (spontaneous)

19. L-methionine-R-sulfoxide reductase (__Ecoli_panGEMs__METSOXR2)
   Reduced thioredoxin + L-methionine (R)-S-oxide -> Oxidized thioredoxin + H2O + L-methionine  (cytosol)
   Genes: (HMEHKHHG_01425 and HMEHKHHG_02535) or (HMEHKHHG_00147 and HMEHKHHG_02535) or (HMEHKHHG_02481 and HMEHKHHG_00147) or (HMEHKHHG_02481 and HMEHKHHG_01425)